De Novo Triacylglycerol Biosynthesis TG(10:0/15:0/i-16:0) (SMP0108618, PW109660)

Organism: Bos taurus
Category: Metabolic

Summary:
A triglyceride (TG, triacylglycerol, TAG, or triacylglyceride) is an ester derived from glycerol and three fatty acids. Triglycerides are the main constituents of body fat in humans and other animals, as well as vegetable fat. They are also present in the blood to enable the bidirectional transference of adipose fat and blood glucose from the liver, and are a major component of human skin oils (Wikipedia). De novo biosynthesis of triglycerides is also known as the phosphatidic acid pathway, and it is mainly associated with the liver and adipose tissue. All membrane-localized enzymes are coloured dark green in the image. First, dihydroxyacetone phosphate (or glycerone phosphate) from glycolysis is used by the cytosolic enzyme glycerol-3-phosphate dehydrogenase [NAD(+)] to synthesize sn-glycerol 3-phosphate. Second, the mitochondrial outer membrane enzyme glycerol-3-phosphate acyltransferase esterifies an acyl-group to the sn-1 position of sn-glycerol 3-phosphate to form 1-acyl-sn-glycerol 3-phosphate (lysophosphatidic acid or LPA). The next three steps are localized to the endoplasmic reticulum membrane. The enzyme 1-acyl-sn-glycerol-3-phosphate acyltransferase converts LPA into phosphatidic acid (1,2-diacyl-sn-glycerol 3-phosphate) by esterifying an acyl-group to the sn-2 position of the glycerol backbone. Next, magnesium-dependent phosphatidate phosphatase catalyzes the conversion of phosphatidic acid into diacylglycerol. Last, the enzyme diacylglycerol O-acyltransferase synthesizes triacylglycerol from diacylglycerol and a fatty acyl-CoA.

Proteins:
Glycerol-3-phosphate dehydrogenase [NAD(+)], cytoplasmic (GPD1, Q5EA88); Dihydroxyacetone phosphate acyltransferase (GNPAT, A4IF87); Lipin 1 (LPIN1, E1BPE8); Diacylglycerol O-acyltransferase 1 (DGAT1, Q8MK44); 1-acyl-sn-glycerol-3-phosphate acyltransferase alpha (AGPAT1, Q95JH2)

Metabolites:
Coenzyme A; DG(10:0/15:0/0:0); Decanoyl-CoA; Dihydroxyacetone phosphate; Glycerol 3-phosphate; Hydrogen Ion; Isohexadecanoyl-CoA; LPA(10:0/0:0); NAD; NADH; PA(10:0/15:0); Pentadecanoyl-CoA; Phosphate; TG(10:0/15:0/i-16:0); Water

Reactions and transport:
1. NADH + Dihydroxyacetone phosphate + Hydrogen Ion => NAD + Glycerol 3-phosphate; catalyst: Glycerol-3-phosphate dehydrogenase [NAD(+)], cytoplasmic (GPD1)
2. Decanoyl-CoA + Glycerol 3-phosphate => Coenzyme A + LPA(10:0/0:0); catalyst: Dihydroxyacetone phosphate acyltransferase (GNPAT)
3. Transport: LPA(10:0/0:0) [Mitochondrial Outer Membrane] => LPA(10:0/0:0) [Endoplasmic Reticulum Membrane]
4. LPA(10:0/0:0) + Pentadecanoyl-CoA => Coenzyme A + PA(10:0/15:0); catalyst: 1-acyl-sn-glycerol-3-phosphate acyltransferase alpha (AGPAT1)
5. PA(10:0/15:0) + Water => DG(10:0/15:0/0:0) + Phosphate; catalyst: Lipin 1 (LPIN1)
6. Isohexadecanoyl-CoA + DG(10:0/15:0/0:0) => TG(10:0/15:0/i-16:0) + Coenzyme A; catalyst: Diacylglycerol O-acyltransferase 1 (DGAT1)

Linked pathways:
Glycolysis via Dihydroxyacetone phosphate